AGORA2 Enterococcus sp GMD5E: Pyrimidine catabolism
Organism: Enterococcus sp GMD5E
6 reactions and 5 genes.

1. DCMP Deaminase (DCMPDA), EC 3.5.4.12
   dCMP + H2O + H+ <=> dUMP + Ammonium  (cytosol)
   Genes: GMD5E_RS15145 or GMD5E_RS14705

2. Deoxycytidine Deaminase (DCYTD), EC 3.5.4.5
   Deoxycytidine + H2O + H+ => Deoxyuridine + Ammonium  (cytosol)
   Genes: GMD5E_RS12940

3. DUTP Diphosphatase (DUTPDP), EC 3.6.1.-, 3.6.1.23, 3.6.1.9
   dUTP + H2O => dUMP + H+ + Diphosphate  (cytosol)
   Genes: GMD5E_RS21220

4. Cytidine Deaminase (CYTD), EC 3.5.4.5
   Cytidine + H2O + H+ => Ammonium + Uridine  (cytosol)
   Genes: GMD5E_RS12940

5. Pyrimidine-Nucleoside Phosphorylase (Uracil) (PYNP2r), EC 2.4.2.2, 2.4.2.3
   phosphate + Uridine <=> alpha-D-Ribose 1-phosphate + uracil  (cytosol)
   Genes: GMD5E_RS12930

6. pyrimidine nucleoside phosphorylase cytosine (PYNP1r), EC 2.4.2.2
   cytosine + alpha-D-Ribose 1-phosphate <=> Cytidine + phosphate  (cytosol)
   Genes: GMD5E_RS12930